Exchange and demand reactions in an organism or community that the file does not name
Subsystem of Strepto (27410/group-assignment-2021-Group-69420-lycopene-production-in-S.cerevisiae), a genome-scale metabolic model of an organism or community that the file does not name. It holds 256 reactions.

Boundary reactions, extracellular space, leaves the system: (S)-Propane-1,2-diol; 1,4-alpha-D-glucan; 2',3'-Cyclic AMP; 2',3'-Cyclic CMP; 2',3'-Cyclic GMP; 2',3'-Cyclic UMP; 2-Dehydro-D-gluconate; 2 Hydroxymethyl phenol; 2-Phosphoglycolate; 3'-AMP; 3'-cmp; 3'-GMP; 3 Hydroxyphenylacetic acid; 3-Methylbutanoic acid; 3'-UMP; 4-Hydroxybenzaldehyde; 4-Hydroxy-benzyl alcohol; 4-Hydroxybenzoate; 5-Methylthio-D-ribose; L-Arabinose; Alpha-L-Arabinan (3 subunits); L Arabinitol; 4-Aminobutanoate; Acetaldehyde; N-Acetyl-D-glucosamine; Acetate; Choline; N-Acetylneuraminate; O-Acetyl-L-serine; R Acetoin; Acetyl-cystine-bimane; Adenine; 2-Oxoglutarate; L-Malate; D-Alanyl-D-alanine; L-Asparagine; D-Alanine; L-Glutamine; Allantoin; Cys-Gly; Maltose; Maltotriose; N-Acetyl-D-glucosamine(anhydrous)N-Acetylmuramic acid; D Arabinose; Arbutin; Ornithine; L-Ascorbate; Arsenate; Beta-Alanine; Cellobiose; Methanol; Bimane; Butanesulfonate; Butanesulfonate; Butyrate (n-C4:0); Benzoate; Cellulose (n=4 repeating units); Citrate; Succinate; Formate; Oxalate; CO2; P-Cresol; L-Carnitine; Cytosine; Cu+; Diacetyl; DAMP; Decanoate (n-C10:0); DCMP; 2-Dehydro-3-deoxy-D-gluconate; DGMP; Deoxyguanosine; Dihydroxyacetone; D-Lactate; Deoxyribose; D-Serine; DTMP; Celluose (n=500 repeating units, beta-1,4 glc); D-Galacturonate; Ethanolamine; Ethanesulfonate; Ethanesulfonate; Ethanol; H2; Enterochelin; Fe-enterobactin; D-Fructose; Fumarate; Sn-Glycero-3-phosphocholine; Sn-Glycero-3-phosphoethanolamine; Sn-Glycero-3-phospho-1-inositol; Glycerophosphoserine; D-Galactose; Beta D-Galactose; D-Galactonate; Galactomannan(n=4 repeat units mannose, alpha-1,4 man); Galactomannan(n=6 repeat units mannose, alpha-1,4 man); Galactitol; D-Glucosamine; Reduced glutathione; D-Gluconate; Glucomannan (n=4 repeat units, glc beta-1,4 man); Glucomannan (n=600 repeat units, glc beta-1,4 man); Glucomannan (n=6 repeat units, glc beta-1,4 man); D Gluconate; D-Glucarate; D-Glucuronate; Beta-1,3/1,4-glucan (Barley, n=1500, Glc beta1->3,4 Glc); Beta-1,3/1,4-glucan (Barley, n=6, Glc beta1->3,4 Glc); Beta-1,3/1,4-glucan (Barley, n=4, Glc beta1->3,4 Glc); Glycerol 3-phosphate; D-Glyceraldehyde; Glycine betaine; Glycolate; Glycerol; Guanine; 3-hydroxycinnamic acid; Hexanesulfonate; 4-Hydroxyphenylacetate; Hydroquinone; Taurine; Isocitrate; IMP; Myo-Inositol; Isethionic acid; Isethionate; Alpha L Arabinan; Lactose; L-Cysteate; L-Lactate; Laminaribiose; Laminarin (n=30 repeat units, beta -1,3 glc); Maltoheptaose; Maltohexaose; Maltopentaose; Maltotetraose; D-Mannose; Mannobiose (beta-1,4); Mannotriose (beta-1,4); Mannotetraose; Two linked disacharide pentapeptide murein units (uncrosslinked, middle of chain); Two disacharide linked murein units, pentapeptide crosslinked tetrapeptide (A2pm->D-ala) (middle of chain); Two disacharide linked murein units, pentapeptide corsslinked tripeptide (A2pm->A2pm) (middle of chain); Three linked disacharide pentapeptide murein units (uncrosslinked, middle of chain); Three disacharide linked murein units (pentapeptide crosslinked tetrapeptide (A2pm->D-ala) tetrapeptide corsslinked tetrapeptide (A2pm->D-ala)) (middle of chain); Two disacharide linked murein units, tetrapeptide corsslinked tetrapeptide (A2pm->D-ala) (middle of chain); Three disacharide linked murein units (tetrapeptide crosslinked tetrapeptide (A2pm->D-ala) & tetrapeptide corsslinked tetrapeptide (A2pm->D-ala)) (middle of chain); Two linked disacharide pentapeptide and tetrapeptide murein units (uncrosslinked, middle of chain); Two linked disacharide tetrapeptide murein units (uncrosslinked, middle of chain).

Boundary reactions, extracellular space, leaves the system: Two linked disacharide tetrapeptide and tripeptide murein units (uncrosslinked, middle of chain); Two linked disacharide pentapeptide and tripeptide murein units (uncrosslinked, middle of chain); Melibiose; L Methionine S oxide; L methionine R oxide; Undecaprenyl-diphospho-N-acetylmuramoyl-(N-acetylglucosamine)-L-ala-D-glu-meso-2,6-diaminopimeloyl-D-ala-D-ala; Undecaprenyl diphosphate; Methanesulfonate; NMN; Nitrite; N Ribosylnicotinamide C11H15N2O5; Nitrate; Nitric oxide; Octanoate (n-C8:0); Phenylacetic acid; Phthiocerol dimycocerosate A (Mtb); Propionate (n-C3:0); L-Prolinylglycine; Putrescine; Pyruvate; Urate; Raffinose; Spermidine; Urea; D-Ribose; L-Rhamnose; Salmochelin-S4-Fe-III; Salmochelin-S4; Salicin; D-Sorbitol; Shikimate; Sulfite; Sulfur; Sucrose; Sulfoacetate; Sulfoacetate; D-tartrate; L-tartrate; Toluene; Trehalose; Thiosulfate; Tetradecenoate (n-C14:1); Vanillate; Xanthine; Xanthosine 5'-phosphate; Xanthosine; Xylan (12 backbone units, 3 glcur side chain); Xylan (4 backbone units, 1 glcur side chain); Xylan (8 backbone units, 2 glcur side chain); Xylotriose; D-Xylose; Xylobiose.

Boundary reactions, extracellular space, both ways: D-Glucose; H2O; H+; L-Leucine; L-Alanine; Chloride; Phosphate; Adenosine; Inosine; Ammonium; Glycine; L-Serine; L-Threonine; L-Arginine; AMP; Fe3+; L-Lysine; L-Aspartate; Arsenite; Potassium; L-Proline; Calcium; Magnesium; Mn2+; Co2+; Zinc; CMP; Cu2+; O2; L-Glutamate; Deoxyadenosine; Deoxycytidine; Fe2+; GMP; Guanosine; Hydrogen sulfide; Protoheme; L-Histidine; Hypoxanthine; L-Isoleucine; L-Methionine; Molybdate; UMP; Uridine; (R)-Pantothenate; Sulfate; L-Valine; Uracil.

Boundary reactions, cytosol, leaves the system: 2-Octaprenyl-6-hydroxyphenol; 4-Hydroxy-benzyl alcohol; 5'-deoxyribose; Bis-molybdopterin guanine dinucleotide; Lipoate (protein bound); Siroheme.